# Streptomycin biosynthesis - Alteromonas sp. 4B03
KEGG pathway alts00521
Organism: Alteromonas sp. 4B03 (Prokaryotes > Bacteria > other Gammaproteobacteria > Alteromonas)
Genes are placed on KEGG's reference pathway by orthology. The organism may not use every step.
Only part of this genome's gene assignments is listed here.
Class: Metabolism > Biosynthesis of other secondary metabolites

[Reactions]
  D-Glucose 1-phosphate <=> D-Glucose 6-phosphate (R08639, EC 5.4.2.2). Catalysed by phosphoglucomutase: pgm (VYL94_07220).
